# Lysine biosynthesis - Staphylococcus aureus subsp. aureus ST228/18583 (MRSA)
KEGG pathway sauy00300
Organism: Staphylococcus aureus subsp. aureus ST228/18583 (MRSA) (Prokaryotes > Bacteria > Bacilli > Staphylococcus)
The steps and any description are KEGG's general ones. This genome's genes are matched to them by orthology.
Class: Metabolism > Amino acid metabolism

## Lysine biosynthesis, acetyl-DAP pathway, aspartate => lysine (module M00525, partly present)
1. L-Aspartate => 4-Phospho-L-aspartate. ATP + L-Aspartate <=> ADP + 4-Phospho-L-aspartate (R00480, EC 2.7.2.4). Catalysed by aspartate kinase: SAI8T7_1009540, lysC (SAI8T7_1010070).
2. 4-Phospho-L-aspartate => L-Aspartate 4-semialdehyde. L-Aspartate 4-semialdehyde + Orthophosphate + NADP+ <=> 4-Phospho-L-aspartate + NADPH + H+ (R02291, EC 1.2.1.11). Catalysed by aspartate-semialdehyde dehydrogenase: asd (SAI8T7_1010080).
3. L-Aspartate 4-semialdehyde => (2S,4S)-4-Hydroxy-2,3,4,5-tetrahydrodipicolinate. L-Aspartate 4-semialdehyde + Pyruvate <=> (2S,4S)-4-Hydroxy-2,3,4,5-tetrahydrodipicolinate + H2O (R10147, EC 4.3.3.7). Catalysed by 4-hydroxy-tetrahydrodipicolinate synthase: dapA (SAI8T7_1010090).
4. (2S,4S)-4-Hydroxy-2,3,4,5-tetrahydrodipicolinate => 2,3,4,5-Tetrahydrodipicolinate. 2,3,4,5-Tetrahydrodipicolinate + NAD+ + H2O <=> (2S,4S)-4-Hydroxy-2,3,4,5-tetrahydrodipicolinate + NADH + H+ (R04198, EC 1.17.1.8). Catalysed by 4-hydroxy-tetrahydrodipicolinate reductase: dapB (SAI8T7_1010100). Alternatively: 2,3,4,5-Tetrahydrodipicolinate + NADP+ + H2O <=> (2S,4S)-4-Hydroxy-2,3,4,5-tetrahydrodipicolinate + NADPH + H+ (R04199, EC 1.17.1.8). Catalysed by 4-hydroxy-tetrahydrodipicolinate reductase: dapB.
5. 2,3,4,5-Tetrahydrodipicolinate => N-Acetyl-L-2-amino-6-oxopimelate. 2,3,4,5-Tetrahydrodipicolinate + Acetyl-CoA + H2O <=> N-Acetyl-L-2-amino-6-oxopimelate + CoA (R04364, EC 2.3.1.89). Catalysed by tetrahydrodipicolinate N-acetyltransferase: dapH (SAI8T7_1010110).
6. N-Acetyl-L-2-amino-6-oxopimelate => N6-Acetyl-LL-2,6-diaminoheptanedioate. N6-Acetyl-LL-2,6-diaminoheptanedioate + 2-Oxoglutarate <=> N-Acetyl-L-2-amino-6-oxopimelate + L-Glutamate (R04467, EC 2.6.1.-). Catalysed by aminotransferase: SAI8T7_1007430.
7. N6-Acetyl-LL-2,6-diaminoheptanedioate <=> LL-2,6-Diaminoheptanedioate. Reaction R02733. No gene is listed for this step.
8. LL-2,6-Diaminoheptanedioate <=> meso-2,6-Diaminoheptanedioate. Reaction R02735. No gene is listed for this step.
9. meso-2,6-Diaminoheptanedioate => L-Lysine. meso-2,6-Diaminoheptanedioate <=> L-Lysine + CO2 (R00451, EC 4.1.1.20). Catalysed by diaminopimelate decarboxylase: lysA (SAI8T7_1010140).

## Further reactions
  N-Succinyl-LL-2,6-diaminoheptanedioate => LL-2,6-Diaminoheptanedioate. N-Succinyl-LL-2,6-diaminoheptanedioate + H2O <=> Succinate + LL-2,6-Diaminoheptanedioate (R02734, EC 3.5.1.18). Catalysed by succinyl-diaminopimelate desuccinylase: SAI8T7_1012870.
  UDP-N-acetylmuramoyl-L-alanyl-gamma-D-glutamyl-meso-2,6-diaminopimelate => UDP-N-acetylmuramoyl-L-alanyl-D-glutamyl-6-carboxy-L-lysyl-D-alanyl-D-alanine. ATP + UDP-N-acetylmuramoyl-L-alanyl-gamma-D-glutamyl-meso-2,6-diaminopimelate + D-Alanyl-D-alanine <=> ADP + Orthophosphate + UDP-N-acetylmuramoyl-L-alanyl-D-glutamyl-6-carboxy-L-lysyl-D-alanyl-D-alanine (R04617, EC 6.3.2.10). Catalysed by UDP-N-acetylmuramoyl-tripeptide--D-alanyl-D-alanine ligase: SAI8T7_1000420, murF (SAI8T7_1015330).
  L-Homoserine <=> L-Aspartate 4-semialdehyde. L-Homoserine + NAD+ <=> L-Aspartate 4-semialdehyde + NADH + H+ (R01773, EC 1.1.1.3). Catalysed by homoserine dehydrogenase: dhoM (SAI8T7_1009550).
  L-Homoserine <=> L-Aspartate 4-semialdehyde. L-Homoserine + NADP+ <=> L-Aspartate 4-semialdehyde + NADPH + H+ (R01775, EC 1.1.1.3). Catalysed by homoserine dehydrogenase: dhoM.
